One subsystem of Roseobacter-litoralis-strain-B14 (27410/27410-2020-group-project-group11_-roseobacter), a genome-scale metabolic model of Roseobacter litoralis: 3 reactions and 3 genes.
The model file names no subsystems; reactions are grouped by the subsystem or pathway that their identifiers have in BiGG, VMH, KEGG or MetaCyc, so a group may be only a fragment of its pathway.

- AMP + Inorganic triphosphate <=> ADP + Diphosphate in the cytosol. Adenylate kinase (Inorganic triphosphate) (EC 2.7.4.3), encoded by WP_187431563.1.
- ATP + Ammonium + UTP => ADP + CTP + 2 H+ + Phosphate in the cytosol. CTP synthase  NH3 (EC 6.3.4.2), encoded by WP_187430241.1.
- H+ + H2O + 5-Methylcytosine <=> Ammonium + Thymine in the cytosol. 5-Methylcytosine aminohydrolase (EC 3.5.4.1), encoded by WP_187431540.1.

Genes: WP_187431563.1, WP_187430241.1, WP_187431540.1

Subsystem: Nucleotide Metabolism